One subsystem of Veith2015 - Genome-scale metabolic model of Enterococcus faecalis V583 (Clem-Jos/pairwise_tool_comp), a genome-scale metabolic model of an organism or community that the file does not name: 34 reactions and 34 genes.
The model file names no subsystems; reactions are grouped by the subsystem or pathway that their identifiers have in BiGG, VMH, KEGG or MetaCyc, so a group may be only a fragment of its pathway.

1. 4-amino-4-deoxychorismate synthase, EC 2.6.1.85
   chor c + gln L c <=> 4adcho c + glu L c  (cytoplasm)
   Genes: COBRAProtein16

2. 4-aminobenzoate synthase, EC 4.1.3.38
   4adcho c => 4abz c + h c + pyr c  (cytoplasm)
   Genes: COBRAProtein28

3. FMN adenylyltransferase, EC 2.7.7.2
   atp c + fmn c + h c => fad c + ppi c  (cytoplasm)
   Genes: COBRAProtein64

4. 2-C-methyl-D-erythritol 4-phosphate cytidylyltransferase, EC 2.7.7.60
   2me4p c + ctp c + h c <=> 4c2me c + ppi c  (cytoplasm)
   Genes: COBRAProtein536

5. 4-(cytidine 5'-diphospho)-2-C-methyl-D-erythritol kinase, EC 2.7.1.148
   4c2me c + atp c => 2p4c2me c + adp c + h c  (cytoplasm)
   Genes: COBRAProtein360

6. 2-C-methyl-D-erythritol 2,4-cyclodiphosphate synthase, EC 4.6.1.12
   2p4c2me c <=> 2me24cdp c + cmp c  (cytoplasm)
   Genes: COBRAProtein534

7. thiamine-phosphate diphosphorylase, EC 2.5.1.3
   2mahmp c + 4mpetz c + h c => ppi c + thmmp c  (cytoplasm)
   Genes: COBRAProtein101

8. aspartate 1-decarboxylase, EC 4.1.1.11
   asp L c + h c => ala B c + co2 c  (cytoplasm)
   Genes: COBRAProtein125

9. 2-dehydropantoate 2-reductase, EC 1.1.1.169
   2dhp c + h c + nadph c => nadp c + pant R c  (cytoplasm)
   Genes: COBRAProtein266 or COBRAProtein267 or COBRAProtein268

10. dihydrofolate reductase, EC 1.5.1.3
   dhf c + h c + nadph c <=> nadp c + thf c  (cytoplasm)
   Genes: COBRAProtein445

11. phosphopantothenoylcysteine decarboxylase, EC 4.1.1.36
   4ppcys c + h c => co2 c + pan4p c  (cytoplasm)
   Genes: COBRAProtein397

12. flavin reductase, EC 1.5.1.30
   h c + nadph c + ribflv c => nadp c + ribflvRD c  (cytoplasm)
   Genes: COBRAProtein446

13. Pyridoxal 5-phosphate phosphatase, EC 3.1.3.74
   h2o c + h c + pydx5p c => pi c + pydx c  (cytoplasm)
   Genes: unknown gene

14. pyridoxal kinase (Pyridoxal), EC 2.7.1.35
   atp c + pydx c => adp c + 2 h c + pydx5p c  (cytoplasm)
   Genes: COBRAProtein245 or COBRAProtein246

15. Glutamyl-tRNA synthetase, EC 6.1.1.17
   atp c + glu L c + trnaglu c => amp c + glutrna c + h c + ppi c  (cytoplasm)
   Genes: COBRAProtein135

16. dihydrofolate synthase, EC 6.3.2.12
   atp c + dhpt c + glu L c => adp c + dhf c + h c + pi c  (cytoplasm)
   Genes: COBRAProtein199

17. dephospho-CoA kinase, EC 2.7.1.24
   atp c + dpcoa c => adp c + coa c + h c  (cytoplasm)
   Genes: COBRAProtein150

18. pantothenate kinase, EC 2.7.1.33
   atp c + pnto R c => 4ppan c + adp c + h c  (cytoplasm)
   Genes: COBRAProtein156

19. isopentenyl-diphosphate D-isomerase, EC 5.3.3.2
   ipdp c <=> dmpp c  (cytoplasm)
   Genes: COBRAProtein255

20. dimethylallyltranstransferase, EC 2.5.1.1
   dmpp c + ipdp c => grdp c + ppi c  (cytoplasm)
   Genes: COBRAProtein613

21. geranyltranstransferase, EC 2.5.1.10
   grdp c + ipdp c => frdp c + ppi c  (cytoplasm)
   Genes: COBRAProtein206

22. Undecaprenyl diphosphate synthase, EC 2.5.1.31
   frdp c + 8 ipdp c => 8 ppi c + udcpdp c  (cytoplasm)
   Genes: (COBRAProtein599 or COBRAProtein597) and COBRAProtein598

23. hydroxyethylthiazole kinase, EC 2.7.1.50
   4mhetz c + atp c => 4mpetz c + adp c + h c  (cytoplasm)
   Genes: COBRAProtein281

24. NAD synthase (nh4), EC 6.3.1.5
   atp c + dnad c + nh4 c => amp c + h c + nad c + ppi c  (cytoplasm)
   Genes: COBRAProtein333

25. NAD kinase, EC 2.7.1.23
   atp c + nad c => adp c + h c + nadp c  (cytoplasm)
   Genes: COBRAProtein269

26. Dihydroneopterin monophosphate dephosphorylase, EC 3.6.1, 3.6.1.-
   dhpmp c + h2o c => dhnpt c + h c + pi c  (cytoplasm)
   Genes: unknown gene

27. GTP diphosphokinase, EC 2.7.6.5
   atp c + gtp c => amp c + gdptp c + h c  (cytoplasm)
   Genes: COBRAProtein422 or COBRAProtein423

28. hydroxymethylpyrimidine kinase (ATP), EC 2.7.1.49
   4ahmmp c + atp c => 4ampm c + adp c + h c  (cytoplasm)
   Genes: COBRAProtein245 or COBRAProtein246 or COBRAProtein493

29. phosphomethylpyrimidine kinase, EC 2.7.4.7
   4ampm c + atp c => 2mahmp c + adp c  (cytoplasm)
   Genes: COBRAProtein245 or COBRAProtein246 or COBRAProtein493

30. glutathione synthase, EC 6.3.2.3
   atp c + glucys c + gly c => adp c + gthrd c + h c + pi c  (cytoplasm)
   Genes: COBRAProtein530

31. riboflavin kinase, EC 2.7.1.26
   atp c + ribflv c => adp c + fmn c + h c  (cytoplasm)
   Genes: COBRAProtein64

32. GTP cyclohydrolase I, EC 3.5.4.16
   gtp c + h2o c => ahdt c + for c + h c  (cytoplasm)
   Genes: COBRAProtein653

33. pyridoxal kinase (Pyridoxamine), EC 2.7.1.35
   atp c + pydam c => adp c + h c + pyam5p c  (cytoplasm)
   Genes: COBRAProtein245 or COBRAProtein246

34. hypothetical enzyme, EC 3.1.3.74
   h2o c + pyam5p c => pi c + pydam c  (cytoplasm)
   Genes: unknown gene

Genes: COBRAProtein16, COBRAProtein28, COBRAProtein64, COBRAProtein101, COBRAProtein125, COBRAProtein135, COBRAProtein150, COBRAProtein156, COBRAProtein206, COBRAProtein245, COBRAProtein246, COBRAProtein255, COBRAProtein266, COBRAProtein267, COBRAProtein268, COBRAProtein269, COBRAProtein281, COBRAProtein333, COBRAProtein360, COBRAProtein397, COBRAProtein422, COBRAProtein423, COBRAProtein446, COBRAProtein493, COBRAProtein199, COBRAProtein445, COBRAProtein530, COBRAProtein534, COBRAProtein536, COBRAProtein599, COBRAProtein597, COBRAProtein598, COBRAProtein613, COBRAProtein653

Subsystem: Cofactor and Prosthetic Group Biosynthesis